Cardiolipin Biosynthesis CL(12:0/21:0/21:0/21:0) (SMP0191543)

Organism: Homo sapiens
Category: Metabolite Pathway / Metabolic

Summary:
Cardiolipin (CL) is an important component of the inner mitochondrial membrane where it constitutes about 20% of the total lipid composition. It is essential for the optimal function of numerous enzymes that are involved in mitochondrial energy metabolism (Wikipedia). Cardiolipin biosynthesis occurs mainly in the mitochondria, but there also exists an alternative synthesis route for CDP-diacylglycerol that takes place in the endoplasmic reticulum. This second route may supplement this pathway. All membrane-localized enzymes are coloured dark green in the image. First, dihydroxyacetone phosphate (or glycerone phosphate) from glycolysis is used by the cytosolic enzyme glycerol-3-phosphate dehydrogenase [NAD(+)] to synthesize sn-glycerol 3-phosphate. Second, the mitochondrial outer membrane enzyme glycerol-3-phosphate acyltransferase esterifies an acyl-group to the sn-1 position of sn-glycerol 3-phosphate to form 1-acyl-sn-glycerol 3-phosphate (lysophosphatidic acid or LPA). Third, the enzyme 1-acyl-sn-glycerol-3-phosphate acyltransferase converts LPA into phosphatidic acid (PA or 1,2-diacyl-sn-glycerol 3-phosphate) by esterifying an acyl-group to the sn-2 position of the glycerol backbone. PA is then transferred to the inner mitochondrial membrane to continue cardiolipin synthesis. Fourth, magnesium-dependent phosphatidate cytidylyltransferase catalyzes the conversion of PA into CDP-diacylglycerol. Fifth, CDP-diacylglycerol--glycerol-3-phosphate 3-phosphatidyltransferase synthesizes phosphatidylglycerophosphate (PGP). Sixth, phosphatidylglycerophosphatase and protein-tyrosine phosphatase dephosphorylates PGP to form phosphatidylglycerol (PG). Last, cardiolipin synthase catalyzes the synthesis of cardiolipin by transferring a phosphatidyl group from a second CDP-diacylglycerol to PG. It requires a divalent metal cation cofactor.

References:
PMID 16678169, PMID 21173190, PMID 22409430, PMID 18238778, PMID 16460752, PMID 24549054, PMID 7772607, PMID 14702039, PMID 17974005